Cardiolipin Biosynthesis CL(20:4(5Z,8Z,11Z,14Z)/18:2(9Z,12Z)/22:5(4Z,7Z,10Z,13Z,16Z)/16:1(9Z)) (SMP0325021)

Organism: Mus musculus
Category: Metabolite Pathway / Metabolic

Description
Cardiolipin (CL) is an important component of the inner mitochondrial membrane where it constitutes about 20% of the total lipid composition. It is essential for the optimal function of numerous enzymes that are involved in mitochondrial energy metabolism (Wikipedia). Cardiolipin biosynthesis occurs mainly in the mitochondria, but there also exists an alternative synthesis route for CDP-diacylglycerol that takes place in the endoplasmic reticulum. This second route may supplement this pathway. All membrane-localized enzymes are coloured dark green in the image. First, dihydroxyacetone phosphate (or glycerone phosphate) from glycolysis is used by the cytosolic enzyme glycerol-3-phosphate dehydrogenase [NAD(+)] to synthesize sn-glycerol 3-phosphate. Second, the mitochondrial outer membrane enzyme glycerol-3-phosphate acyltransferase esterifies an acyl-group to the sn-1 position of sn-glycerol 3-phosphate to form 1-acyl-sn-glycerol 3-phosphate (lysophosphatidic acid or LPA). Third, the enzyme 1-acyl-sn-glycerol-3-phosphate acyltransferase converts LPA into phosphatidic acid (PA or 1,2-diacyl-sn-glycerol 3-phosphate) by esterifying an acyl-group to the sn-2 position of the glycerol backbone. PA is then transferred to the inner mitochondrial membrane to continue cardiolipin synthesis. Fourth, magnesium-dependent phosphatidate cytidylyltransferase catalyzes the conversion of PA into CDP-diacylglycerol. Fifth, CDP-diacylglycerol--glycerol-3-phosphate 3-phosphatidyltransferase synthesizes phosphatidylglycerophosphate (PGP). Sixth, phosphatidylglycerophosphatase and protein-tyrosine phosphatase dephosphorylates PGP to form phosphatidylglycerol (PG). Last, cardiolipin synthase catalyzes the synthesis of cardiolipin by transferring a phosphatidyl group from a second CDP-diacylglycerol to PG. It requires a divalent metal cation cofactor.

References
PMID 3027100, PMID 3755721, PMID 3015943, PMID 1721057, PMID 16682971, PMID 16141072